Ascorbate and aldarate metabolism in Bacillus cereus VD154
Subsystem of AGORA2 Bacillus cereus VD154, a genome-scale metabolic model of Bacillus cereus VD154, version 2.01. It holds 5 reactions and 9 genes.

- D-Galactarate → 5-Dehydro-4-deoxy-D-glucarate + H2O in the cytosol. galactarate dehydratase (EC 4.2.1.42), encoded by IK5_RS27575 or WP_000412306.1 or IK5_RS26710 or IK5_RS13365 or WP_001024130.1.
- 5-Dehydro-4-deoxy-D-glucarate + H+ → 2,5-Dioxopentanoate + CO2 + H2O in the cytosol. 5-Dehydro-4-deoxy-D-glucarate hydro-lyase (decarboxylating), irreversible, encoded by WP_000455742.1 or WP_000168672.1.
- L-ascorbate + H+ ⇌ L-xylo-Hexulonolactone in the cytosol. L-gulono-1,4-lactone oxidase (EC 1.1.3.8), encoded by IK5_RS16455.
- L-gulono-1,4-lactone + O2 → Hydrogen peroxide + L-xylo-Hexulonolactone in the cytosol. L-gulono-1,4-lactone oxidase (EC 1.1.3.8), encoded by IK5_RS16455.
- L-gulono-1,4-lactone + H2O ⇌ L-gulonate + H+ in the cytosol. L-Gulono-1,4-lactone lactonohydrolase, encoded by WP_001254074.1.